GFM_TBepimetabat2973_SEED_model (celawson87/reverseEcology), a genome-scale metabolic model of an organism or community that the file does not name: subsystems with one or two reactions
The model file names no subsystems; reactions are grouped by the subsystem or pathway that their identifiers have in BiGG, VMH, KEGG or MetaCyc, so a group may be only a fragment of its pathway.

1. Butanoyl-CoA:(acceptor) 2,3-oxidoreductase, EC 1.3.99.2
   H+ + Crotonyl-CoA + NADH → NAD + Butyryl-CoA  (cytosol_0)
   Genes: kb|g.236053.CDS.792 or kb|g.236053.CDS.23 or kb|g.236053.CDS.490 or kb|g.236053.CDS.476 or kb|g.236053.CDS.552 or kb|g.236053.CDS.324
2. 6-Amino-2-oxohexanoate cyclation
   2-Oxo-6-aminocaproate → delta1-Piperideine-2-carboxylate + H+ + H2O  (cytosol_0)
   Genes: unknown gene
Subsystem: Lysine degradation

1. L-Phenylalanine carboxy-lyase, EC 4.1.1.53
   H+ + L-Phenylalanine → Phenethylamine + CO2  (cytosol_0)
   Genes: kb|g.236053.CDS.879
2. (S)-3-hydroxyacyl-CoA:NAD+ oxidoreductase, EC 1.1.1.35
   NAD + (3S)-3-Hydroxyadipyl-CoA ⇌ H+ + NADH + 3-Oxoadipyl-CoA  (cytosol_0)
   Genes: unknown gene and kb|g.236053.CDS.302
Subsystem: Phenylalanine metabolism

1. sn-Glycero-3-phosphoethanolamine glycerophosphohydrolase, EC 3.1.4.2
   H2O + Glycerophosphoethanolamine → Aminoethanol + Glycerol-3-phosphate  (cytosol_0)
   Genes: kb|g.236053.CDS.224 or kb|g.236053.CDS.541
2. sn-Glycero-3-phosphocholine glycerophosphohydrolase, EC 3.1.4.2
   Glycerophosphocholine + H2O → Glycerol-3-phosphate + Choline  (cytosol_0)
   Genes: kb|g.236053.CDS.224 or kb|g.236053.CDS.541
Subsystem: Glycerophospholipid metabolism

1. D-Fructose-1,6-bisphosphate D-glyceraldehyde-3-phosphate-lyase, EC 4.1.2.13
   D-fructose-1,6-bisphosphate ⇌ Glyceraldehyde3-phosphate + Glycerone-phosphate  (cytosol_0)
   Genes: kb|g.236053.CDS.710
Subsystem: Methane metabolism

1. UDP-N-acetylmuramate:L-alanine ligase (ADP-forming), EC 6.3.2.8
   UDP-MurNAc + ATP + L-Alanine → UDP-N-acetylmuramoyl-L-alanine + H+ + Phosphate + ADP  (cytosol_0)
   Genes: kb|g.236053.CDS.598
2. UDP-N-acetylmuramoyl-L-alanine:D-glutamate ligase(ADP-forming), EC 6.3.2.9
   UDP-N-acetylmuramoyl-L-alanine + D-Glutamate + ATP → H+ + Phosphate + UDP-N-acetylmuramoyl-L-alanyl-D-glutamate + ADP  (cytosol_0)
   Genes: kb|g.236053.CDS.842
Subsystem: D-Glutamine and D-glutamate metabolism

1. GTP 7,8-8,9-dihydrolase, EC 3.5.4.16
   H2O + GTP → H+ + 7,8-Dihydroneopterin 3'-triphosphate + Formate  (cytosol_0)
   Genes: kb|g.236053.CDS.849
Subsystem: superpathway of chorismate metabolism

1. L-Alanine racemase, EC 5.1.1.1
   L-Alanine ⇌ D-Alanine  (cytosol_0)
   Genes: kb|g.236053.CDS.389
2. D-AlanineD-Alanine ligase (ADP-forming), EC 6.3.2.4
   ATP + 2 D-Alanine → H+ + Phosphate + Ala-Ala + ADP  (cytosol_0)
   Genes: kb|g.236053.CDS.765
Subsystem: D-Alanine metabolism

1. 5-Methyltetrahydrofolate:L-homocysteine S-methyltransferase, EC 2.1.1.14
   5-Methyltetrahydrofolate + Homocysteine ⇌ L-Methionine + Tetrahydrofolate  (cytosol_0)
   Genes: kb|g.236053.CDS.34
2. L-methionine:oxidized-thioredoxin S-oxidoreductase, EC 1.8.4.13
   trdox + L-Methionine + H2O ⇌ L-Methionine S-oxide + trdrd  (cytosol_0)
   Genes: kb|g.236053.CDS.582
Subsystem: Cysteine and methionine metabolism

1. 3-Isopropylmalate:NAD+ oxidoreductase, EC 1.1.1.85
   NAD + 3-Isopropylmalate ⇌ 2-isopropyl-3-oxosuccinate + H+ + NADH  (cytosol_0)
   Genes: kb|g.236053.CDS.321
2. 2-Oxo-4-methyl-3-carboxypentanoate decarboxylation
   2-isopropyl-3-oxosuccinate + H+ → CO2 + 4MOP  (cytosol_0)
   Genes: unknown gene
Subsystem: Valine, leucine and isoleucine biosynthesis

1. O-Succinylbenzoate:CoA ligase (AMP-forming), EC 6.2.1.26
   Succinylbenzoate + H+ + ATP + CoA → AMP + Succinylbenzoyl-CoA + PPi  (cytosol_0)
   Genes: kb|g.236053.CDS.618
Subsystem: Ubiquinone and other terpenoid-quinone biosynthesis

1. membrane alanyl aminopeptidase, EC 3.4.13.3
   H2O + Cys-Gly ⇌ L-Cysteine + Glycine  (cytosol_0)
   Genes: kb|g.236053.CDS.546
Subsystem: Glutathione metabolism

1. stearoyl-glycerol-3-phosphate O-acyltransferase, EC 2.3.1.15
   Glycerol-3-phosphate + strcoa → 1-octadecanoyl-sn-glycerol 3-phosphate + CoA  (cytosol_0)
   Genes: unknown gene and kb|g.236053.CDS.813
Subsystem: superpathway of phospholipid biosynthesis I (bacteria)

1. D-Fructose 6-phosphate:D-glyceraldehyde-3-phosphate glycolaldehyde, EC 2.2.1.1
   Glyceraldehyde3-phosphate + D-fructose-6-phosphate ⇌ D-Erythrose4-phosphate + D-Xylulose5-phosphate  (cytosol_0)
   Genes: kb|g.236053.CDS.69
2. Sedoheptulose 1,7-bisphosphate D-glyceraldehyde-3-phosphate-lyase, EC 4.1.2.13
   Sedoheptulose 1,7-bisphosphate ⇌ D-Erythrose4-phosphate + Glycerone-phosphate  (cytosol_0)
   Genes: kb|g.236053.CDS.710
Subsystem: Carbon fixation in photosynthetic organisms

1. Indole-3-acetamide amidohydrolase, EC 3.5.1.4
   H2O + Indole-3-acetamide → NH3 + Indoleacetate  (cytosol_0)
   Genes: kb|g.236053.CDS.297
2. L-Tryptophan decarboxy-lyase, EC 4.1.1.28
   L-Tryptophan + H+ → Tryptamine + CO2  (cytosol_0)
   Genes: kb|g.236053.CDS.879
Subsystem: Tryptophan metabolism

1. L-Tyrosine carboxy-lyase, EC 4.1.1.28
   H+ + L-Tyrosine → Tyramine + CO2  (cytosol_0)
   Genes: kb|g.236053.CDS.879
Subsystem: Tyrosine metabolism

1. ATP synthase (four protons for one ATP), EC 3.6.3.14
   4 H+ [extracellular_0] + Phosphate [cytosol_0] + ADP [cytosol_0] ⇌ ATP [cytosol_0] + 3 H+ [cytosol_0] + H2O [cytosol_0]
   Genes: unknown genes and kb|g.236053.CDS.1035 and kb|g.236053.CDS.1034 and unknown genes
Subsystem: ATP biosynthesis

1. ATP:glycerol 3-phosphotransferase, EC 2.7.1.30
   ATP + Glycerol ⇌ Glycerol-3-phosphate + ADP  (cytosol_0)
   Genes: kb|g.236053.CDS.251 or kb|g.236053.CDS.479
2. D-Glyceraldehyde:NAD+ oxidoreductase, EC 1.2.1.3
   H2O + NAD + D-Glyceraldehyde → 2 H+ + NADH + Glycerate  (cytosol_0)
   Genes: kb|g.236053.CDS.92 or kb|g.236053.CDS.759 or kb|g.236053.CDS.760
Subsystem: Glycerolipid metabolism

1. NADH dehydrogenase (ubiquinone-8 ), EC 1.6.5.3
   H+ + Ubiquinone-8 + NADH → Ubiquinol-8 + NAD  (cytosol_0)
   Genes: kb|g.236053.CDS.802
2. succinate dehydrogenase (irreversible), EC 1.3.99.1
   Succinate + Ubiquinone-8 ⇌ Ubiquinol-8 + Fumarate  (cytosol_0)
   Genes: (kb|g.236053.CDS.288 and kb|g.236053.CDS.289) or kb|g.236053.CDS.289
Subsystem: aerobic respiration I (cytochrome c)

1. hydrogen-peroxide:hydrogen-peroxide oxidoreductase, EC 1.11.1.6
   2 H2O2 → 2 H2O + O2  (cytosol_0)
   Genes: kb|g.236053.CDS.978
Subsystem: Glyoxylate and dicarboxylate metabolism

1. (S)-Lactate:ferricytochrome-c 2-oxidoreductase, EC 1.1.2.3
   L-Lactate + 2 Cytochrome c3+ ⇌ 2 H+ + Pyruvate + 2 Cytochrome c2+  (cytosol_0)
   Genes: kb|g.236053.CDS.44
Subsystem: Pyruvate metabolism

1. Carbonic acid hydro-lyase, EC 4.2.1.1
   H+ + H2CO3 ⇌ H2O + CO2  (cytosol_0)
   Genes: kb|g.236053.CDS.539
2. carbamate hydro-lyase, EC 4.2.1.104
   2 H+ + Carbamate ⇌ NH3 + CO2  (cytosol_0)
   Genes: unknown gene
Subsystem: Nitrogen metabolism

1. dihydoorotic acid dehydrogenase (quinone8), EC 1.3.3.1
   Ubiquinone-8 + S-Dihydroorotate → Ubiquinol-8 + Orotate  (cytosol_0)
   Genes: unknown gene and kb|g.236053.CDS.635
Subsystem: superpathway of histidine, purine, and pyrimidine biosynthesis

1. (S)-3-Hydroxybutanoyl-CoA:NADP+ oxidoreductase, EC 1.1.1.157
   (S)-3-Hydroxybutyryl-CoA + NADP ⇌ H+ + Acetoacetyl-CoA + NADPH  (cytosol_0)
   Genes: kb|g.236053.CDS.302
Subsystem: Benzoate degradation

1. UDPglucose 4-epimerase, EC 5.1.3.2
   UDP-glucose ⇌ UDP-galactose  (cytosol_0)
   Genes: kb|g.236053.CDS.244
Subsystem: Galactose metabolism

1. S-Adenosyl-L-methionine:8-amino-7-oxononanoate aminotransferase, EC 2.6.1.62
   S-Adenosyl-L-methionine + 8-Amino-7-oxononanoate ⇌ S-Adenosyl-4-methylthio-2-oxobutanoate + 7-8-Diaminononanoate  (cytosol_0)
   Genes: kb|g.236053.CDS.1028
Subsystem: Biotin metabolism

1. UDP-N-acetylglucosamine:undecaprenylphosphate N-acetylglucosamine -1-phosphate transferase, EC 2.7.8.33
   UDP-N-acetylglucosamine + Undecaprenylphosphate ⇌ UMP + Undecaprenyl diphospho N-acetyl-glucosamine  (cytosol_0)
   Genes: kb|g.236053.CDS.522
Subsystem: enterobacterial common antigen biosynthesis

1. Farnesyl diphosphate:Isopentenyl diphosphate farnesyl transferase, EC 2.5.1.-
   Isopentenyldiphosphate + Farnesyldiphosphate → PPi + trans,trans,cis-Geranylgeranyl diphosphate  (cytosol_0)
   Genes: kb|g.236053.CDS.421
Subsystem: rubber biosynthesis

1. Succinate:(acceptor) oxidoreductase, EC 1.3.99.1
   FADH2 + Fumarate → Succinate + FAD  (cytosol_0)
   Genes: kb|g.236053.CDS.288 and unknown gene and kb|g.236053.CDS.289
Subsystem: Carbon fixation pathways in prokaryotes

1. L-2-amino-3-oxobutanoate decarboxylation (spontaneous)
   L-2-Amino-acetoacetate + H+ → Aminoacetone + CO2  (cytosol_0)
   Genes: unknown gene
Subsystem: aminopropanol phosphate biosynthesis II

1. 2-Aminoadipate 6-semialdehyde, EC 1.4.1.18
   2-Aminoadipate 6-semialdehyde → delta1-Piperideine-6-L-carboxylate + H+ + H2O  (cytosol_0)
   Genes: unknown gene
Subsystem: Tropane, piperidine and pyridine alkaloid biosynthesis